Folate biosynthesis in Aeromonas veronii (strain B565)
Subsystem of Path2Models BMID000000140657, a genome-scale metabolic model of Aeromonas veronii (strain B565). It holds 28 reactions and 32 genes.
The model assigns no subsystems; reactions are grouped by the KEGG pathway of their KEGG reaction, so a group may be only a fragment of its pathway. Arrows are two-way because the pipeline did not curate directions.

- H(+) + NADH(2-) + folate <=> dihydrofolate(2-) + NAD(+) in the intracellular. dihydrofolate:NAD+ oxidoreductase (EC 1.5.1.3), encoded by B565_0876. KEGG R02235.
- H(+) + NADH(2-) + dihydrofolate(2-) <=> (6S)-5,6,7,8-tetrahydrofolate + NAD(+) in the intracellular. 5,6,7,8-tetrahydrofolate:NAD+ oxidoreductase (EC 1.5.1.3), encoded by B565_0876 or B565_3760. KEGG R00936.
- 2 H(+) + 2 NADH(2-) + folate <=> (6S)-5,6,7,8-tetrahydrofolate + 2 NAD(+) in the intracellular. 5,6,7,8-tetrahydrofolate:NAD+ oxidoreductase (EC 1.5.1.3), encoded by B565_0876. KEGG R00937.
- H(+) + dihydrofolate(2-) + NADPH <=> NADP(+) + (6S)-5,6,7,8-tetrahydrofolate in the intracellular. 5,6,7,8-tetrahydrofolate:NADP+ oxidoreductase (EC 1.5.1.3), encoded by B565_0876 or B565_3760 or MetaCyc_GHKF_915_MONOMER. KEGG R00939.
- H(+) + NADPH + folate <=> dihydrofolate(2-) + NADP(+) in the intracellular. dihydrofolate:NADP+ oxidoreductase (EC 1.5.1.3), encoded by B565_0876. KEGG R02236.
- H(+) + dihydrofolate(2-) + ADP + phosphate <=> ATP + L-glutamate + 7,8-dihydropteroate in the intracellular. 7,8-dihydropteroate:L-glutamate ligase (ADP-forming) (EC 6.3.2.12, 6.3.2.17), encoded by B565_1563 or MetaCyc_GHKF_1621_MONOMER. KEGG R02237.
- 2-Amino-4-hydroxy-6-hydroxymethyl-7,8-dihydropteridine diphosphate + 4-aminobenzoate <=> diphosphate(3-) + 7,8-dihydropteroate in the intracellular. 2-amino-4-hydroxy-6-hydroxymethyl-7,8-dihydropteridine-diphosphate:4-aminobenzoate 2-amino-4-hydroxydihydropteridine-6-methenyltransferase (EC 2.5.1.15), encoded by B565_3194 or MetaCyc_GHKF_3285_MONOMER. KEGG R03067.
- H2O + 7,8-dihydropteroate <=> 4-aminobenzoate + 2-amino-6-(hydroxymethyl)-7,8-dihydropteridin-4-ol in the intracellular. 2-amino-4-hydroxy-6-hydroxymethyl-7,8-dihydropteridine:4-aminobenzoate 2-amino-4-hydroxydihydropteridine-6-methenyltransferase (EC 2.5.1.15), encoded by B565_3194. KEGG R03066.
- H(+) + 2-Amino-4-hydroxy-6-hydroxymethyl-7,8-dihydropteridine diphosphate + AMP <=> ATP + 2-amino-6-(hydroxymethyl)-7,8-dihydropteridin-4-ol in the intracellular. ATP:2-amino-4-hydroxy-6-hydroxymethyl-7,8-dihydropteridine 6'-pyrophosphotransferase (EC 2.7.6.3), encoded by B565_0379 or B565_0663 or MetaCyc_GHKF_394_MONOMER or MetaCyc_GHKF_691_MONOMER. KEGG R03503.
- 7,8-dihydroneopterin <=> glycolaldehyde + 2-amino-6-(hydroxymethyl)-7,8-dihydropteridin-4-ol in the intracellular. 2-amino-4-hydroxy-6-(D-erythro-1,2,3-trihydroxypropyl)-7,8-dihydropteridine glycolaldehyde-lyase (EC 4.1.2.25), encoded by B565_0380 or MetaCyc_GHKF_395_MONOMER. KEGG R03504.
- H(+) + pyruvate + 4-aminobenzoate <=> 4-amino-4-deoxychorismate(1-) in the intracellular. 4-amino-4-deoxychorismate pyruvate-lyase (EC 4.1.3.38), encoded by B565_1995 or MetaCyc_GHKF_2065_MONOMER. KEGG R05553.
- chorismate(2-) + L-glutamine zwitterion <=> 4-amino-4-deoxychorismate(1-) + L-glutamate in the intracellular. chorismate:L-glutamine aminotransferase (EC 2.6.1.85), encoded by B565_0978 or B565_2028 or MetaCyc_GHKF_1018_MONOMER or MetaCyc_GHKF_1249_MONOMER or MetaCyc_GHKF_2098_MONOMER or MetaCyc_GHKF_2312_MONOMER. KEGG R01716.
- Tetrahydrofolyl-[Glu](n) + ATP + L-glutamate <=> Tetrahydrofolyl-[Glu](n) + ADP + phosphate in the intracellular. Tetrahydrofolyl-[Glu](n):L-glutamate gamma-ligase (ADP-forming) (EC 6.3.2.17), encoded by B565_1563. KEGG R04241.
- ATP + (6S)-5,6,7,8-tetrahydrofolate + L-glutamate <=> a tetrahydrofolate-glutamate + ADP + phosphate in the intracellular. Tetrahydrofolate:L-glutamate gamma-ligase (ADP-forming) (EC 6.3.2.17), encoded by B565_1563. KEGG R00942.
- H2O + GTP <=> diphosphate(3-) + cyclic pyranopterin monophosphate hydrate in the intracellular. GTP 8,9-lyase (cyclic pyranopterin monophosphate-forming) (EC 4.1.99.18), encoded by B565_1204 or B565_1213. KEGG R09394.
- cyclic pyranopterin monophosphate hydrate + 2 a sulfur acceptor <=> Molybdopterin in the intracellular. R09395, encoded by B565_1214 or B565_1215. KEGG R09395.
- H2O + 7,8-dihydroneopterin 3'-triphosphate(4-) <=> H(+) + diphosphate(3-) + 7,8-dihydroneopterin 3'-phosphate(2-) in the intracellular. R04638 (EC 3.6.1.-, 3.6.1.n4), no gene assigned. KEGG R04638.
- phosphate + 7,8-dihydroneopterin <=> 7,8-dihydroneopterin 3'-phosphate(2-) + H2O in the intracellular. R04621 (EC 3.6.1.-), no gene assigned. KEGG R04621.
- 2 H(+) + 2 NADPH + folate <=> 2 NADP(+) + (6S)-5,6,7,8-tetrahydrofolate in the intracellular. 5,6,7,8-tetrahydrofolate:NADP+ oxidoreductase (EC 1.5.1.3), encoded by B565_0876. KEGG R00940.
- 3 H(+) + 7-cyano-7-deazaguanine + 2 NADPH <=> 7-ammoniomethyl-7-deazaguanine + 2 NADP(+) in the intracellular. 7-aminomethyl-7-carbaguanine:NADP+ oxidoreductase (EC 1.7.1.13), encoded by B565_3072. KEGG R07605.
- H(+) + H2O + 7,8-dihydroneopterin 3'-triphosphate(4-) <=> 2,5-Diamino-6-(5'-triphosphoryl-3',4'-trihydroxy-2'-oxopentyl)- amino-4-oxopyrimidine in the intracellular. 2-Amino-4-hydroxy-6-(erythro-1,2,3-trihydroxypropyl) dihydropteridine triphosphate hydrolase (EC 3.5.4.16), encoded by B565_1222. KEGG R04639.
- H(+) + triaminopyrimidine triphosphate <=> 2,5-Diamino-6-(5'-triphosphoryl-3',4'-trihydroxy-2'-oxopentyl)- amino-4-oxopyrimidine in the intracellular. 2,5-Diaminopyrimidine nucleoside triphosphate mutase (EC 3.5.4.16), encoded by B565_1222. KEGG R05048.
- H(+) + H2O + GTP <=> Formamidopyrimidine nucleoside triphosphate in the intracellular. GTP 8,9-hydrolase (EC 3.5.4.16), encoded by B565_1222. KEGG R00428.
- H2O + Formamidopyrimidine nucleoside triphosphate <=> 2 H(+) + formate + triaminopyrimidine triphosphate in the intracellular. formamidopyrimidine nucleoside triphosphate amidohydrolase (EC 3.5.4.16), encoded by B565_1222. KEGG R05046.
- 3 H2O + 7,8-dihydroneopterin 3'-triphosphate(4-) <=> 2 H(+) + 3 phosphate + 7,8-dihydroneopterin in the intracellular. 2-Amino-4-hydroxy-6-(erythro-1,2,3-trihydroxypropyl) dihydropteridine triphosphate phosphohydrolase (alkaline optimum) (EC 3.1.3.1), encoded by B565_2557 or B565_2558. KEGG R04620.
- H(+) + H2O + 7-cyano-7-deazaguanine + ADP + phosphate <=> NH4(+) + ATP + 7-carboxy-7-deazaguanine in the intracellular. 7-carboxy-7-carbaguanine:ammonia ligase (ADP-forming) (EC 6.3.4.20), encoded by B565_2303 or MetaCyc_GHKF_3224_MONOMER. KEGG R09978.
- H(+) + 6-carboxy-5,6,7,8-tetrahydropterin <=> NH4(+) + 7-carboxy-7-deazaguanine in the intracellular. 6-carboxy-5,6,7,8-tetrahydropterin ammonia-lyase (EC 4.3.99.3), encoded by B565_2302. KEGG R10002.
- H(+) + H2O + 7,8-dihydroneopterin 3'-triphosphate(4-) <=> 2 H(+) + 6-carboxy-5,6,7,8-tetrahydropterin + triphosphate(4-) + acetaldehyde in the intracellular. 7,8-dihydroneopterin 3'-triphosphate acetaldehyde-lyase (6-carboxy-5,6,7,8-tetrahydropterin and triphosphate-forming) (EC 4.1.2.50), no gene assigned. KEGG R09959.